# Phenylalanine, tyrosine and tryptophan biosynthesis - Roseburia sp. 831b
KEGG pathway rose00400
Organism: Roseburia sp. 831b (Prokaryotes > Bacteria > Clostridia > Roseburia)
Genes are placed on KEGG's reference pathway by orthology. The organism may not use every step.
Only part of this genome's gene assignments is listed here.
Class: Metabolism > Amino acid metabolism

## Reactions
* 2-Dehydro-3-deoxy-D-arabino-heptonate 7-phosphate => 3-Dehydroquinate. 2-Dehydro-3-deoxy-D-arabino-heptonate 7-phosphate <=> 3-Dehydroquinate + Orthophosphate (R03083, EC 4.2.3.4). Catalysed by 3-dehydroquinate synthase: aroB (BIV16_05395).
* Phenylpyruvate <=> L-Phenylalanine. L-Phenylalanine + 2-Oxoglutarate <=> Phenylpyruvate + L-Glutamate (R00694, EC 2.6.1.9). Catalysed by histidinol-phosphate aminotransferase: hisC (BIV16_08770).
* 3-(4-Hydroxyphenyl)pyruvate <=> L-Tyrosine. L-Tyrosine + 2-Oxoglutarate <=> 3-(4-Hydroxyphenyl)pyruvate + L-Glutamate (R00734, EC 2.6.1.9). Catalysed by histidinol-phosphate aminotransferase: hisC.
